KBase model GCF_000018545.1: Nitrogen metabolism
Organism: Sinorhizobium fredii NGR234
8 reactions and 15 genes.
The model file names no subsystems; reactions are grouped by the subsystem or pathway that their identifiers have in BiGG, VMH, KEGG or MetaCyc, so a group may be only a fragment of its pathway.

reaction | equation | compartment | EC | gene rule | PMID
rxn01806_c0: nitrous-oxide:NAD+ oxidoreductase | NADH + H+ + 2 NO <-> H2O + NAD + Nitrous oxide | cytosol | 1.7.1.14 | NGR_c09850 or NGR_c09860 | -
rxn05890_c0: nitric-oxide:oxidized azurin oxidoreductase | H2O + NO + Oxidized azurin <-> 2 H+ + Nitrite + Reduced azurin | cytosol | 1.7.2.1 | NGR_c09950 | -
rxn00568_c0: ammonium-hydroxide:NADP+ oxidoreductase | 3 NADH + 5 H+ + Nitrite -> 2 H2O + 3 NAD + NH3 | cytosol | 1.6.6.-, 1.7.1.15, 1.7.1.4 | NGR_b11370 and NGR_b11380 and NGR_b11390 | -
rxn00569_c0: Nitrite reductase (NAD(P)H) | 3 NADPH + 5 H+ + Nitrite -> 2 H2O + 3 NADP + NH3 | cytosol | 1.7.1.4 | NGR_b11390 or NGR_b11380 | -
rxn00102_c0: carbonate hydro-lyase (carbon-dioxide-forming) | H+ + H2CO3 <-> H2O + CO2 | cytosol | 4.2.1.1 | NGR_b20820 and NGR_c33240 | -
rxn03990_c0: nitric oxide, NAD(P)H2:oxygen oxidoreductase | NADH + 2 O2 + 2 NO <-> NAD + H+ + 2 Nitrate | cytosol | 1.14.12.17 | NGR_b02370 | -
rxn03991_c0: nitric oxide, NADPH2:oxygen oxidoreductase | NADPH + 2 O2 + 2 NO <-> NADP + H+ + 2 Nitrate | cytosol | 1.14.12.17 | NGR_b02370 | -
rxn06874_c0: reduced ferredoxin:dinitrogen oxidoreductase (ATP-hydrolysing) | 16 H2O + 16 ATP + N2 + 8 Reducedferredoxin <-> 16 ADP + 16 Phosphate + 2 NH3 + 6 H+ + 8 Oxidizedferredoxin + H2 | cytosol | 1.18.6.1 | (NGR_a01120 and NGR_a00880) or (NGR_a01110 and NGR_a00870) or (NGR_a00890 and NGR_a01130) | -

Genes: NGR_c09850, NGR_c09860, NGR_b11370, NGR_b11380, NGR_b11390, NGR_c09950, NGR_b20820, NGR_c33240, NGR_b02370, NGR_a01120, NGR_a00880, NGR_a01110, NGR_a00870, NGR_a00890, NGR_a01130